AGORA2 Klebsiella pneumoniae subsp pneumoniae KPNIH5: Ubiquinone and other terpenoid-quinone biosynthesis
Organism: Klebsiella pneumoniae subsp pneumoniae KPNIH5
23 reactions and 17 genes.
Reactions are grouped by the subsystem they have in other AGORA2 strains.

1. oxidoreductase (2OMMBOX), EC 1.14.13.-
   2-Octaprenyl-3-methyl-6-methoxy-1,4-benzoquinone + Nicotinamide adenine dinucleotide phosphate - reduced + O2 -> Water + Nicotinamide adenine dinucleotide phosphate + 2-Octaprenyl-3-methyl-5-hydroxy-6-methoxy-1,4-benzoquinone  (cytoplasm)
   Genes: 1087444.3.4333_16.peg

2. 3-demethylubiquinone-9 3-o-methyltransferase (DMQMT2), EC 2.1.1.64
   S-Adenosyl-L-methionine + 2-Octaprenyl-3-methyl-5-hydroxy-6-methoxy-1,4-benzoquinone <-> S-Adenosyl-L-homocysteine + Ubiquinone-8  (cytoplasm)
   Genes: 1087444.3.435_11.peg or 1087444.3.435_11.peg or 1087444.3.575_11.peg or 1087444.3.575_11.peg

3. S-adenosylmethione:2-demthylmenaquinone methyltransferase (menaquinone 8) (AMMQT8r)
   2-Demethylmenaquinone 8 + S-Adenosyl-L-methionine <-> S-Adenosyl-L-homocysteine + proton + Menaquinone 8  (cytoplasm)
   Genes: 1087444.3.4018.peg

4. S-adenosylmethione:2-demthylmenaquinole methyltransferase (menaquinone 8) (AMMQLT8), EC 2.1.1.163
   2-Demethylmenaquinol 8 + S-Adenosyl-L-methionine -> S-Adenosyl-L-homocysteine + proton + Menaquinol 8  (cytoplasm)

5. Chorismate pyruvate lyase (CHRPL), EC 4.1.3.40
   chorismate -> 4-hydroxybenzoate + Pyruvate  (cytoplasm)
   Genes: 1087444.3.2575_1.peg

6. Hydroxybenzoate octaprenyltransferase (HBZOPT), EC 2.5.1.39
   4-hydroxybenzoate + all-trans-Octaprenyl diphosphate -> 3-Octaprenyl-4-hydroxybenzoate + Diphosphate  (cytoplasm)
   Genes: 1087444.3.2576_4.peg

7. Octaprenyl-hydroxybenzoate decarboxylase (OPHBDC), EC 4.1.1.-
   3-Octaprenyl-4-hydroxybenzoate + proton -> 2-Octaprenylphenol + Carbon dioxide  (cytoplasm)
   Genes: 1087444.3.772_6.peg

8. 2-Octaprenylphenol hydroxylase (anaerobic) (OPHHX3)
   2-Octaprenylphenol + 2 ATP + 3 Water + Nicotinamide adenine dinucleotide -> 2-Octaprenyl-6-hydroxyphenol + 2 ADP + 3 proton + Nicotinamide adenine dinucleotide - reduced + 2 hydrogenphosphate  (cytoplasm)

9. 2-octaprenyl-6-hydroxyphenol methylase (OHPHM), EC 2.1.1.222, 2.1.1.64
   2-Octaprenyl-6-hydroxyphenol + S-Adenosyl-L-methionine -> 2-Octaprenyl-6-methoxyphenol + S-Adenosyl-L-homocysteine + proton  (cytoplasm)
   Genes: 1087444.3.435_11.peg or 1087444.3.435_11.peg or 1087444.3.575_11.peg or 1087444.3.575_11.peg

10. 2-octaprenyl-6-methoxyphenol hydroxylase (2OMPHH), EC 1.14.13.-
   2-Octaprenyl-6-methoxyphenol + O2 -> 2-Octaprenyl-6-methoxy-1,4-benzoquinone + Water  (cytoplasm)
   Genes: 1087444.3.1743.peg

11. 2-octaprenyl-6-methoxyphenol hydroxylase (anaerobic) (OMPHHX3), EC 1.14.13.-
   2-Octaprenyl-6-methoxyphenol + 2 ATP + 3 Water + Nicotinamide adenine dinucleotide -> 2-Octaprenyl-6-methoxy-1,4-benzoquinol + 2 ADP + 3 proton + Nicotinamide adenine dinucleotide - reduced + 2 hydrogenphosphate  (cytoplasm)

12. 2-Octaprenyl-6-methoxy-benzoquinol methylase (OMBZLM), EC 2.1.1.201
   2-Octaprenyl-6-methoxy-1,4-benzoquinol + S-Adenosyl-L-methionine -> 2-Octaprenyl-3-methyl-6-methoxy- 1,4-benzoquinol + S-Adenosyl-L-homocysteine + proton  (cytoplasm)

13. 2-Octaprenyl-3-methyl-6-methoxy-1,4-benzoquinol hydroxylase (anaerobic) (OMMBLHX3), EC 1.14.13.-
   2-Octaprenyl-3-methyl-6-methoxy- 1,4-benzoquinol + 2 ATP + 3 Water + Nicotinamide adenine dinucleotide -> 2-Octaprenyl-3-methyl-5-hydroxy-6-methoxy-1,4-benzoquinol + 2 ADP + 3 proton + Nicotinamide adenine dinucleotide - reduced + 2 hydrogenphosphate  (cytoplasm)

14. 3-Dimethylubiquinonol 3-methyltransferase (DMQMT), EC 2.1.1.64
   2-Octaprenyl-3-methyl-5-hydroxy-6-methoxy-1,4-benzoquinol + S-Adenosyl-L-methionine -> S-Adenosyl-L-homocysteine + proton + Ubiquinol-8  (cytoplasm)

15. isochorismate synthase (ICHORS), EC 5.4.99.6
   chorismate <-> Isochorismate  (cytoplasm)
   Genes: 1087444.3.459.peg

16. 2-succinyl-5-enolpyruvyl-6-hydroxy-3-cyclohexene-1-carboxylic-acid synthase (SEPHCHS), EC 2.2.1.9
   2-Oxoglutarate + proton + Isochorismate -> 2-Succinyl-5-enolpyruvyl-6-hydroxy-3-cyclohexene-1-carboxylate + Carbon dioxide  (cytoplasm)
   Genes: 1087444.3.458.peg

17. 2-succinyl-6-hydroxy-2,4-cyclohexadiene-1-carboxylate synthase (SHCHCS3), EC 4.2.99.20
   2-Succinyl-5-enolpyruvyl-6-hydroxy-3-cyclohexene-1-carboxylate -> 2-Succinyl-6-hydroxy-2,4-cyclohexadiene-1-carboxylate + Pyruvate  (cytoplasm)
   Genes: 1087444.3.457.peg

18. O-succinylbenzoate-CoA synthase (SUCBZS), EC 4.2.1.-
   2-Succinyl-6-hydroxy-2,4-cyclohexadiene-1-carboxylate -> Water + o-Succinylbenzoate  (cytoplasm)
   Genes: 1087444.3.455.peg

19. o-succinylbenzoate-CoA ligase (SUCBZL), EC 6.2.1.26
   ATP + Coenzyme A + o-Succinylbenzoate -> AMP + Diphosphate + O-Succinylbenzoyl-CoA  (cytoplasm)
   Genes: 1087444.3.454.peg

20. 1,4-dihydroxy-2-naphthoyl-CoA synthase (DHNAS)
   proton + O-Succinylbenzoyl-CoA -> 1,4-Dihydroxy-2-naphthoyl-CoA + Water  (cytoplasm)
   Genes: KPNIH5_RS25425

21. 1,4-dihydroxy-2-naphthoyl-CoA hydrolase (NCOAH)
   1,4-Dihydroxy-2-naphthoyl-CoA + Water -> Coenzyme A + 1,4-Dihydroxy-2-naphthoate + proton  (cytoplasm)
   Genes: 1087444.3.2853.peg

22. 1,4-dihydroxy-2-naphthoate octaprenyltransferase (DHNAOT)
   1,4-Dihydroxy-2-naphthoate + all-trans-Octaprenyl diphosphate -> 2-Demethylmenaquinone 8 + Carbon dioxide + proton + Diphosphate  (cytoplasm)
   Genes: 1087444.3.3071.peg

23. naphthoate synthase (NPHS), EC 4.1.3.36
   O-Succinylbenzoyl-CoA -> Coenzyme A + 1,4-Dihydroxy-2-naphthoate  (cytoplasm)
   Genes: 1087444.3.456.peg